MIT1002_union_SEED_model (C-CoMP-STC/GEM-mit1002): Tyrosine metabolism
Organism: Alteromonas macleodii
10 reactions and 12 genes.
The model file names no subsystems; reactions are grouped by the subsystem or pathway that their identifiers have in BiGG, VMH, KEGG or MetaCyc, so a group may be only a fragment of its pathway.

- O2 + Homogentisate => H+ + 4-Maleylacetoacetate in the cytosol_0. Homogentisate:oxygen 1,2-oxidoreductase (decyclizing) (EC 1.13.11.5), encoded by MIT1002_01554.
- 4-Maleylacetoacetate <=> Fumarylacetoacetate in the cytosol_0. 4-Maleylacetoacetate cis-trans-isomerase (EC 5.2.1.2), encoded by MIT1002_01149.
- H+ + Fumarate + Acetoacetate <=> H2O + Fumarylacetoacetate in the cytosol_0. 4 fumarylacetoacetate fumarylhydrolase (EC 3.7.1.2), encoded by MIT1002_01148.
- NAD + Tyrosol <=> NADH + H+ + 4-Hydroxyphenylacetaldehyde in the cytosol_0. 4-Hydroxyphenylethanol:NAD+ oxidoreductase (EC 1.1.1.1, 1.1.1.90), encoded by MIT1002_03255 or MIT1002_00636 or MIT1002_02315.
- Maleylpyruvate <=> 3-Fumarylpyruvate in the cytosol_0. 3-Maleylpyruvate cis-trans-isomerase (EC 5.2.1.2, 5.2.1.4), encoded by MIT1002_01149.
- H2O + 3-Fumarylpyruvate <=> Pyruvate + H+ + Fumarate in the cytosol_0. 3 fumarylpyruvate fumarylhydrolase (EC 3.7.1.-, 3.7.1.20, 3.7.1.5), encoded by MIT1002_02096.
- O2 + L-Dopa => H+ + 4-(L-Alanin-3-yl)-2-hydroxy-cis,cis-muconate 6-semialdehyde in the cytosol_0. 3 4 Dihydroxy L phenylalanine oxygen 4 5 oxidoreductase recyclizing (EC 1.13.11.-, 1.13.11.29), encoded by MIT1002_02162.
- H+ + L-Tyrosine => CO2 + Tyramine in the cytosol_0. L tyrosine carboxy lyase tyramine forming (EC 4.1.1.25, 4.1.1.28), encoded by MIT1002_03491.
- H+ + L-Dopa => CO2 + Dopamine in the cytosol_0. 3 4 Dihydroxy L phenylalanine carboxy lyase (EC 4.1.1.25, 4.1.1.28), encoded by MIT1002_03491.
- NAD + 3,4-Dihydroxyphenylethyleneglycol <=> NADH + H+ + 3,4-Dihydroxymandelaldehyde in the cytosol_0. 3,4-Dihydroxyphenylethyleneglycol:NAD+ oxidoreductase (EC 1.1.1.1), encoded by MIT1002_02315 or MIT1002_01447 or MIT1002_03089 or MIT1002_00371 or MIT1002_00636 or MIT1002_03255.